One subsystem of ModelinRefCondition_sqdg184_6_9_12_15_c (bgoli/cbmpy-dev), a genome-scale metabolic model of an organism or community that the file does not name: 10 reactions.
The model file names no subsystems; reactions are grouped by the subsystem or pathway that their identifiers have in BiGG, VMH, KEGG or MetaCyc, so a group may be only a fragment of its pathway.

- H+ + UDPglucose + Sulfite → H2O + UDP-6-sulfoquinovose in the cytosol. UDP-6-sulfo-6-deoxyglucose sulfohydrolase (EC 3.13.1.1), no gene assigned.
- H2O + 1,2-Diacyl-sn-glycerol (dioctadec-9-12-dienoyl, n-C18_2) + UDP-6-sulfoquinovose → H+ + UDP + Sulfoquinovosyldiacylglycerol (n-C18_2) in the cytosol. sulfoquinovosyltransferase  (n-C18_2), no gene assigned.
- H2O + 1,2-Diacyl-sn-glycerol (dioctadecanoyl, n-C18_0) + UDP-6-sulfoquinovose → H+ + UDP + Sulfoquinovosyldiacylglycerol (n-C18_0) in the cytosol. sulfoquinovosyltransferase  (n-C18_0), no gene assigned.
- H2O + 1,2-Diacyl-sn-glycerol (dioctadec-9-enoyl, n-C18_1) + UDP-6-sulfoquinovose → H+ + UDP + Sulfoquinovosyldiacylglycerol (n-C18_1) in the cytosol. sulfoquinovosyltransferase  (n-C18_1), no gene assigned.
- H2O + 1,2-Diacyl-sn-glycerol (dioctadec-6-9-12-15-tetraenoyl, n-C18_4) + UDP-6-sulfoquinovose → H+ + UDP + Sulfoquinovosyldiacylglycerol (n-C18_4) in the cytosol. sulfoquinovosyltransferase  (n-C18_4), no gene assigned.
- H2O + 1,2-Diacyl-sn-glycerol (dioctadec-9-12-15-trienoyl, n-C18_3) + UDP-6-sulfoquinovose → H+ + UDP + Sulfoquinovosyldiacylglycerol (n-C18_3) in the cytosol. sulfoquinovosyltransferase  (n-C18_3), no gene assigned.
- H2O + 1,2-Diacyl-sn-glycerol (dihexadec-9-enoyl, n-C16_1) + UDP-6-sulfoquinovose → H+ + UDP + Sulfoquinovosyldiacylglycerol (n-C16_1) in the cytosol. sulfoquinovosyltransferase  (n-C16_1), no gene assigned.
- H2O + 1,2-Diacyl-sn-glycerol (dihexadecanoyl, n-C16_0) + UDP-6-sulfoquinovose → H+ + UDP + Sulfoquinovosyldiacylglycerol (n-C16_0) in the cytosol. sulfoquinovosyltransferase  (n-C16_0), no gene assigned.
- H2O + 1,2-Diacyl-sn-glycerol (dioctadec-11-enoyl, n-C18_1) + UDP-6-sulfoquinovose → H+ + UDP + Sulfoquinovosyldiacylglycerol (n-C18_1) in the cytosol. sulfoquinovosyltransferase  (n-C18_1), no gene assigned.
- H2O + 1,2-Diacyl-sn-glycerol (dioctadec-6-9-12-trienoyl, n-C18_3) + UDP-6-sulfoquinovose → H+ + UDP + Sulfoquinovosyldiacylglycerol (n-C18_3) in the cytosol. sulfoquinovosyltransferase  (n-C18_3), no gene assigned.

Subsystem: Sulfolipid Biosynthesis